2702.179 (emmamglass/Gardnerella_Pangenome): Glutathione metabolism
Organism: Gardnerella vaginalis
3 reactions and 2 genes.
The model file names no subsystems; reactions are grouped by the subsystem or pathway that their identifiers have in BiGG, VMH, KEGG or MetaCyc, so a group may be only a fragment of its pathway.
Gene identifiers with a prefix, such as dat:HRM2_06250, appear to be sequence matches in KEGG and can belong to other species.

reaction | equation | compartment | EC | gene rule | PMID
rxn12049_c: S-adenosylmethioninamine:cadaverine 3-aminopropyltransferase | Cadaverine + S-Adenosylmethioninamine <-> Aminopropylcadaverine + H+ + 5-Methylthioadenosine | cytosol | 2.5.1.16 | dat:HRM2_06250 | -
rxn31689_c: Cytosol Aminopeptidase | R-S-Cysteinylglycine + H2O <-> R-S-Alanine + Glycine | cytosol | 3.4.11.1, 3.4.11.2, 3.4.11.23 | gva:HMPREF0424_1149 | -
rxn32991_c: L-cysteinylglycine dipeptidase | Cys-Gly + H2O <-> Glycine + L-Cysteine | cytosol | 3.4.11.1, 3.4.11.2, 3.4.11.23 | gva:HMPREF0424_1149 | -

Genes: dat:HRM2_06250, gva:HMPREF0424_1149